Selenocompound metabolism in Streptococcus equi subsp. zooepidemicus (strain MGCS10565)
Subsystem of Path2Models BMID000000142049, a genome-scale metabolic model of Streptococcus equi subsp. zooepidemicus (strain MGCS10565). It holds 5 reactions and 4 genes.
The model assigns no subsystems; reactions are grouped by the KEGG pathway of their KEGG reaction, so a group may be only a fragment of its pathway. Arrows are two-way because the pipeline did not curate directions.

1. Hydrogen selenide:NADP+ oxidoreductase (MNXR15372_i), EC 1.8.1.2, 1.8.1.9
   2 H(+) + 3 H2O + 3 NADP(+) + hydrogen selenide ⇌ 5 H(+) + selenous acid + 3 NADPH  (intracellular)
   Genes: Sez_1109 or Sez_1577

2. Selenomethionine:tRNAMet ligase (AMP-forming) (MNXR59708_i), EC 6.1.1.10
   diphosphate(3-) + AMP + Sem-tRNA(Met) ⇌ L-selenomethionine + ATP + tRNA(Met)  (intracellular)
   Genes: Sez_0516

3. L-selenocysteine selenide-lyase (L-alanine-forming) (MNXR57189_i), EC 4.4.1.16
   H(+) + L-alanine zwitterion + an oxidized electron acceptor + hydrogen selenide ⇌ AH2 + L-selenocysteine zwitterion  (intracellular)
   Genes: Sez_1703

4. Se-methyl-L-selenocysteine methaneselenol-lyase (deaminating; pyruvate-forming) (MNXR61123_i), EC 4.4.1.16
   H2O + Se-methyl-L-selenocysteine zwitterion ⇌ NH4(+) + pyruvate + methylselenol  (intracellular)
   Genes: Sez_1703

5. methaneselenol:NADP+ oxidoreductase (MNXR61128_i), EC 1.8.1.9
   2 H2O + 2 NADP(+) + methylselenol ⇌ 2 H(+) + Methylselenic acid + 2 NADPH  (intracellular)
   Genes: Sez_1109 or Sez_1577